Urea cycle/amino group metabolism in Homo sapiens
Subsystem of NCI_H23_Zielinski_2017_core (PhysiCelldFBA/dfba_sbml_models), a genome-scale metabolic model of Homo sapiens. It holds 8 reactions and 6 genes.
The model file names no subsystems; reactions are grouped by the subsystem or pathway that their identifiers have in BiGG, VMH, KEGG or MetaCyc, so a group may be only a fragment of its pathway.

1. arginase (m), EC 3.5.3.1
   L-Arginine + H2O → Ornithine + Urea  (mitochondrion)
   Genes: ARG2

2. ornithine carbamoyltransferase, irreversible, EC 2.1.3.3
   Carbamoyl phosphate + Ornithine → L-Citrulline + H+ + Phosphate  (mitochondrion)
   Genes: OTC

3. ornithine transaminase reversible (m), EC 2.6.1.13
   2-Oxoglutarate + Ornithine ⇌ L-Glutamate + L-Glutamate 5-semialdehyde  (mitochondrion)
   Genes: OAT

4. glutamate 5-kinase (m), EC 2.7.2.11
   ATP + L-Glutamate → ADP + L-Glutamate 5-phosphate  (mitochondrion)
   Genes: ALDH18A1

5. glutamate-5-semialdehyde dehydrogenase (m), EC 1.2.1.41
   L-Glutamate 5-phosphate + H+ + NADPH → L-Glutamate 5-semialdehyde + NADP+ + Phosphate  (mitochondrion)
   Genes: ALDH18A1

6. Urea transport via diffusion
   Urea [cytosol] ⇌ Urea [mitochondrion]
   Genes: AQP9

7. glycine amidinotransferase (c), EC 2.1.4.1
   L-Arginine + Glycine ⇌ Guanidinoacetate + Ornithine  (cytosol)
   Genes: GATM

8. HCO3 equilibration reaction, EC 4.2.1.1
   CO2 + H2O ⇌ H+ + Bicarbonate  (mitochondrion)